Tyrosine metabolism in Alistipes shahii WAL 8301
Subsystem of AGORA 1.03 Alistipes shahii WAL 8301, a genome-scale metabolic model of Alistipes shahii WAL 8301. It holds 5 reactions and 3 genes.

reaction | equation | compartment | EC | gene rule | PMID
Arogenate dehydrogenase (NAD+) | L-Arogenate + NAD+ <=> CO2 + NADH + L-tyrosine | cytosol | - | 717959.3.peg.2984 | -
L tyrosine phenol lyase deaminating pyruvate forming | H2O + L-tyrosine => Ammonium + Phenol + pyruvate | cytosol | 4.1.99.19 | - | -
Tyrosine Transaminase | 2-Oxoglutarate + L-tyrosine <=> 3-(4-hydroxyphenyl)pyruvate + L-glutamate(1-) | cytosol | 2.6.1.1, 2.6.1.5, 2.6.1.57 | 717959.3.peg.1789 | -
prephenate dehydrogenase | NAD+ + Prephenate => 3-(4-hydroxyphenyl)pyruvate + CO2 + NADH | cytosol | 1.3.1.12 | 717959.3.peg.2984 | -
PrephenateNADP+ oxidoreductase(decarboxylating) | NADP+ + Prephenate => 3-(4-hydroxyphenyl)pyruvate + CO2 + NADPH | cytosol | 1.3.1.13 | g.3099.peg.2418 | -